Tetrahydrobiopterin metabolism in Lactobacillus casei UW4
Subsystem of AGORA2 Lactobacillus casei UW4, a genome-scale metabolic model of Lactobacillus casei UW4, version 2.01. It holds 3 reactions and 2 genes.
Reactions are grouped by the subsystem they have in other AGORA2 strains.

1. 6, 7-Dihydropteridine Reductase, EC 1.5.1.34
   6,7-dihydrobiopterin + proton + Nicotinamide adenine dinucleotide - reduced → Nicotinamide adenine dinucleotide + 5,6,7,8-tetrahydrobiopterin  (cytoplasm)
   Genes: A3OG_RS0100545 or WP_003602257.1
   MetaNetX MNXR97436

2. GTP Cyclohydrolase I, EC 3.5.4.16
   GTP + Water → 7,8-dihydroneopterin 3-triphosphate(4-) + Formate + proton  (cytoplasm)
   Rhea 17476; KEGG R00424; MetaNetX MNXR100453

3. NADPH:6, 7-Dihydropteridine Oxidoreductase Ec:1.5.1.34
   6,7-dihydrobiopterin + proton + Nicotinamide adenine dinucleotide phosphate - reduced → Nicotinamide adenine dinucleotide phosphate + 5,6,7,8-tetrahydrobiopterin  (cytoplasm)
   Genes: A3OG_RS0100545 or WP_003602257.1
   MetaNetX MNXR105334